One subsystem of iCZ946 (ecunha1996/model_analysis), a genome-scale metabolic model of an organism or community that the file does not name: 9 reactions and 8 genes.

1. UDP-glucuronate glucuronohydrolase, EC 2.4.1.17
   H2O + UDP-D-glucuronate → D-Glucuronate + H+ + UDP  (cytoplasm)
   Genes: maker_Scaffold_1851-snap-gene-0.13

2. GDP-D-mannose 3, 5-epimerase, EC 5.1.3.18
   GDP-D-mannose ⇌ gdpgal-L  (cytoplasm)
   Genes: genemark_Scaffold_2617-abinit-gene-0.1

3. GDP-L-galactose phosphorylase, EC 2.7.7.69
   Phosphate + gdpgal-L ⇌ GDP + H+ + gal1p-L  (cytoplasm)
   Genes: maker_Scaffold_459-augustus-gene-0.181

4. L-galactose 1-phosphate phosphatase, EC 3.1.3.93
   H2O + gal1p-L ⇌ Phosphate + gal-L  (cytoplasm)
   Genes: maker_Scaffold_240-augustus-gene-0.238

5. L-galactose dehydrogenase, EC 1.1.1.316
   Nicotinamide adenine dinucleotide + gal-L ⇌ H+ + Nicotinamide adenine dinucleotide - reduced + gal14l-L  (cytoplasm)
   Genes: maker_Scaffold_944-augustus-gene-0.60

6. L-galactono-1,4-lactone dehydrogenase, EC 1.3.2.3
   gal14l-L + 2 ficytc ⇌ 3 H+ + ascb-L + 2 focytc  (cytoplasm)
   Genes: maker_Scaffold_1023-augustus-gene-0.39

7. L-ascorbate:oxygen oxidoreductase, EC 1.10.3.3
   2 Ascorbate + O2 → 2 Dehydroascorbate + 2 H2O  (thylakoid)
   Genes: maker_Scaffold_1851-snap-gene-0.13

8. glutathione:dehydroascorbate oxidoreductase, EC 1.8.5.1
   Dehydroascorbate + 2 Reduced glutathione → Ascorbate + Oxidized glutathione  (thylakoid)
   Genes: maker_Scaffold_485-augustus-gene-0.116

9. L-ascorbate peroxidase, EC 6.4.1.2
   Ascorbate + Hydrogen peroxide → Dehydroascorbate + 2 H2O  (thylakoid)
   Genes: maker_Scaffold_556-augustus-gene-0.48

Subsystem: Ascorbate and aldarate metabolism